Biosynthesis of cofactors - Brachybacterium sp. GU-2
KEGG pathway brac01240
Organism: Brachybacterium sp. GU-2 (Prokaryotes > Bacteria > Actinomycetota > Brachybacterium)
The steps and any description are KEGG's general ones. This genome's genes are matched to them by orthology.
Class: Pathway map

## Pyrimidine ribonucleotide biosynthesis, UMP => UDP/UTP,CDP/CTP (module M00052, complete in this genome)
1) UMP <=> UDP. ATP + UMP <=> ADP + UDP (R00158, EC 2.7.4.22). Catalysed by uridylate kinase: pyrH (RBL05_02560).
2) UDP <=> UTP. ATP + UDP <=> ADP + UTP (R00156, EC 2.7.4.6). Catalysed by nucleoside-diphosphate kinase: ndk (RBL05_02395).
3) UTP => CTP. ATP + UTP + Ammonia <=> ADP + Orthophosphate + CTP (R00571, EC 6.3.4.2). Catalysed by CTP synthase: RBL05_04965. Alternatively: ATP + UTP + L-Glutamine + H2O <=> ADP + Orthophosphate + CTP + L-Glutamate (R00573, EC 6.3.4.2). Catalysed by CTP synthase: RBL05_04965.
4) CTP <=> CDP. ATP + CDP <=> ADP + CTP (R00570, EC 2.7.4.6). Catalysed by nucleoside-diphosphate kinase: ndk.

## Adenine ribonucleotide biosynthesis, IMP => ADP,ATP (module M00049, complete in this genome)
1) IMP => N6-(1,2-Dicarboxyethyl)-AMP. GTP + IMP + L-Aspartate <=> GDP + Orthophosphate + N6-(1,2-Dicarboxyethyl)-AMP (R01135, EC 6.3.4.4). Catalysed by adenylosuccinate synthase: RBL05_01910.
2) N6-(1,2-Dicarboxyethyl)-AMP => AMP. N6-(1,2-Dicarboxyethyl)-AMP <=> Fumarate + AMP (R01083, EC 4.3.2.2). Catalysed by adenylosuccinate lyase: purB (RBL05_11940).
3) AMP => ADP. ATP + AMP <=> 2 ADP (R00127, EC 2.7.4.3). Catalysed by adenylate kinase: RBL05_10515.
4) ADP => ATP. ATP + NDP <=> ADP + Nucleoside triphosphate (R00331, EC 2.7.4.6). Catalysed by nucleoside-diphosphate kinase: ndk.

## C1-unit interconversion, prokaryotes (module M00140, complete in this genome)
1) Tetrahydrofolate => 5,10-Methylenetetrahydrofolate. 5,10-Methylenetetrahydrofolate + Glycine + H2O <=> Tetrahydrofolate + L-Serine (R00945, EC 2.1.2.1). Catalysed by glycine hydroxymethyltransferase: glyA (RBL05_09410).
2) 5,10-Methylenetetrahydrofolate <=> 5,10-Methenyltetrahydrofolate. 5,10-Methylenetetrahydrofolate + NADP+ <=> 5,10-Methenyltetrahydrofolate + NADPH (R01220, EC 1.5.1.5). Catalysed by methylenetetrahydrofolate dehydrogenase (NADP+) / methenyltetrahydrofolate cyclohydrolase: RBL05_09405.
3) 5,10-Methenyltetrahydrofolate <=> 10-Formyltetrahydrofolate. 5,10-Methenyltetrahydrofolate + H2O <=> 10-Formyltetrahydrofolate + H+ (R01655, EC 3.5.4.9). Catalysed by methylenetetrahydrofolate dehydrogenase (NADP+) / methenyltetrahydrofolate cyclohydrolase: RBL05_09405.
4) 10-Formyltetrahydrofolate => Tetrahydrofolate. Tetrahydrofolate + Formate + ATP <=> ADP + Orthophosphate + 10-Formyltetrahydrofolate (R00943, EC 6.3.4.3). Catalysed by formate--tetrahydrofolate ligase: RBL05_11770.

## Lipoic acid biosynthesis, plants and bacteria, octanoyl-ACP => dihydrolipoyl-E2/H (module M00881, complete in this genome)
1) Octanoyl-[acp] => [Lipoyl-carrier protein E2]-N6-octanoyl-L-lysine. Octanoyl-[acp] + Lipoyl-carrier protein E2 <=> [Lipoyl-carrier protein E2]-N6-octanoyl-L-lysine + Acyl-carrier protein (R12427, EC 2.3.1.181). Catalysed by lipoyl(octanoyl) transferase: lipB (RBL05_06725).
2) [Lipoyl-carrier protein E2]-N6-octanoyl-L-lysine => Enzyme N6-(dihydrolipoyl)lysine. [Lipoyl-carrier protein E2]-N6-octanoyl-L-lysine + [Fe-S] cluster scaffold protein carrying a [4Fe-4S]2+ cluster + 2 S-Adenosyl-L-methionine + 2 Reduced [2Fe-2S] ferredoxin + 8 H+ <=> Enzyme N6-(dihydrolipoyl)lysine + [Fe-S] cluster scaffold protein + 2 Hydrogen sulfide + 4 Fe2+ + 2 L-Methionine + 2 5'-Deoxyadenosine + 2 Oxidized [2Fe-2S] ferredoxin (R12423, EC 2.8.1.8). Catalysed by lipoyl synthase: lipA (RBL05_06730).
3) From the substrate of step 1: Octanoyl-[acp] => [Glycine cleavage system H]-N6-octanoyl-L-lysine. Octanoyl-[acp] + Glycine cleavage system H <=> [Glycine cleavage system H]-N6-octanoyl-L-lysine + Acyl-carrier protein (R12428, EC 2.3.1.181). Catalysed by lipoyl(octanoyl) transferase: lipB.
4) [Glycine cleavage system H]-N6-octanoyl-L-lysine => Dihydrolipoylprotein. [Glycine cleavage system H]-N6-octanoyl-L-lysine + [Fe-S] cluster scaffold protein carrying a [4Fe-4S]2+ cluster + 2 S-Adenosyl-L-methionine + 2 Reduced [2Fe-2S] ferredoxin + 8 H+ <=> Dihydrolipoylprotein + [Fe-S] cluster scaffold protein + 2 Hydrogen sulfide + 4 Fe2+ + 2 L-Methionine + 2 5'-Deoxyadenosine + 2 Oxidized [2Fe-2S] ferredoxin (R12424, EC 2.8.1.8). Catalysed by lipoyl synthase: lipA.

## Heme biosynthesis, plants and bacteria, glutamate => heme (module M00121, partly present)
1) L-Glutamate => L-Glutamyl-tRNA(Glu). tRNA(Glu) + L-Glutamate + ATP <=> L-Glutamyl-tRNA(Glu) + Diphosphate + AMP (R05578, EC 6.1.1.17). Catalysed by glutamyl-tRNA synthetase: gltX (RBL05_07890), gluQRS (RBL05_15650).
2) L-Glutamyl-tRNA(Glu) => (S)-4-Amino-5-oxopentanoate. Reaction R04109. No gene is listed for this step.
3) (S)-4-Amino-5-oxopentanoate => 5-Aminolevulinate. 5-Aminolevulinate <=> (S)-4-Amino-5-oxopentanoate (R02272, EC 5.4.3.8). Catalysed by glutamate-1-semialdehyde 2,1-aminomutase: hemL (RBL05_12440).
4) 5-Aminolevulinate => Porphobilinogen. 2 5-Aminolevulinate <=> Porphobilinogen + 2 H2O (R00036, EC 4.2.1.24). Catalysed by porphobilinogen synthase: hemB (RBL05_12435).
5) Porphobilinogen => Hydroxymethylbilane. 4 Porphobilinogen + H2O <=> Hydroxymethylbilane + 4 Ammonia (R00084, EC 2.5.1.61). Catalysed by hydroxymethylbilane synthase: hemC (RBL05_12425).
6) Hydroxymethylbilane => Uroporphyrinogen III. Reaction R03165. No gene is listed for this step.
7) Uroporphyrinogen III => Coproporphyrinogen III. Uroporphyrinogen III <=> Coproporphyrinogen III + 4 CO2 (R03197, EC 4.1.1.37). Catalysed by uroporphyrinogen decarboxylase: hemE (RBL05_12405).
8) Coproporphyrinogen III => Protoporphyrinogen IX. Reaction R03220 or R06895. No gene is listed for this step.
9) Protoporphyrinogen IX => Protoporphyrin. Protoporphyrinogen IX + 3 Quinone <=> Protoporphyrin + 3 Hydroquinone (R09489, EC 1.3.5.3). Catalysed by menaquinone-dependent protoporphyrinogen oxidase: RBL05_14975.
10) Protoporphyrin => Heme. Protoporphyrin + Fe2+ <=> Heme + 2 H+ (R00310, EC 4.98.1.1). Catalysed by protoporphyrin/coproporphyrin ferrochelatase: RBL05_12420.

## Further reactions
* (1R,6R)-6-Hydroxy-2-succinylcyclohexa-2,4-diene-1-carboxylate => 2-Succinylbenzoate. 2-Succinylbenzoate + H2O <=> (1R,6R)-6-Hydroxy-2-succinylcyclohexa-2,4-diene-1-carboxylate (R04031, EC 4.2.1.113). Catalysed by o-succinylbenzoate synthase: RBL05_10800.
* 2-Succinylbenzoyl-CoA => 1,4-Dihydroxy-2-naphthoyl-CoA. 2-Succinylbenzoyl-CoA <=> 1,4-Dihydroxy-2-naphthoyl-CoA + H2O (R07263, EC 4.1.3.36). Catalysed by naphthoate synthase: RBL05_10810.
* Malonyl-[acp] methyl ester => 3-Ketoglutaryl-[acp] methyl ester. Malonyl-[acp] methyl ester + Malonyl-[acyl-carrier protein] <=> 3-Ketoglutaryl-[acp] methyl ester + CO2 + Acyl-carrier protein (R10115, EC 2.3.1.179). Catalysed by 3-oxoacyl-[acyl-carrier-protein] synthase II: RBL05_06910.
* 3-Ketoglutaryl-[acp] methyl ester => 3-Hydroxyglutaryl-[acp] methyl ester. 3-Ketoglutaryl-[acp] methyl ester + NADPH + H+ <=> 3-Hydroxyglutaryl-[acp] methyl ester + NADP+ (R10116, EC 1.1.1.100). Catalysed by 3-oxoacyl-[acyl-carrier protein] reductase: RBL05_06430, RBL05_10450, RBL05_14185, RBL05_15570.
* Glutaryl-[acp] methyl ester => 3-Ketopimeloyl-[acp] methyl ester. Glutaryl-[acp] methyl ester + Malonyl-[acyl-carrier protein] <=> 3-Ketopimeloyl-[acp] methyl ester + CO2 + Acyl-carrier protein (R10119, EC 2.3.1.179). Catalysed by 3-oxoacyl-[acyl-carrier-protein] synthase II: RBL05_06910.
* 3-Ketopimeloyl-[acp] methyl ester => 3-Hydroxypimeloyl-[acp] methyl ester. 3-Ketopimeloyl-[acp] methyl ester + NADPH + H+ <=> 3-Hydroxypimeloyl-[acp] methyl ester + NADP+ (R10120, EC 1.1.1.100). Catalysed by 3-oxoacyl-[acyl-carrier protein] reductase: RBL05_06430, RBL05_10450, RBL05_14185, RBL05_15570.
* GTP => 2,5-Diamino-6-(5-phospho-D-ribosylamino)pyrimidin-4(3H)-one. GTP + 4 H2O <=> Formate + 2,5-Diamino-6-(5-phospho-D-ribosylamino)pyrimidin-4(3H)-one + 2 Orthophosphate (R00425, EC 3.5.4.25). Catalysed by 3,4-dihydroxy 2-butanone 4-phosphate synthase / GTP cyclohydrolase II: ribB (RBL05_14815).
* D-Ribulose 5-phosphate => L-3,4-Dihydroxybutan-2-one 4-phosphate. D-Ribulose 5-phosphate <=> L-3,4-Dihydroxybutan-2-one 4-phosphate + Formate (R07281, EC 4.1.99.12). Catalysed by 3,4-dihydroxy 2-butanone 4-phosphate synthase / GTP cyclohydrolase II: ribB.
* Riboflavin => FMN. ATP + Riboflavin <=> ADP + FMN (R00549, EC 2.7.1.26). Catalysed by riboflavin kinase / FMN adenylyltransferase: RBL05_02665.
* FMN => FAD. ATP + FMN <=> Diphosphate + FAD (R00161, EC 2.7.7.2). Catalysed by riboflavin kinase / FMN adenylyltransferase: RBL05_02665.
* 1,4-Dihydroxy-2-naphthoate + all-trans-Polyprenyl diphosphate => Demethylmenaquinol. all-trans-Polyprenyl diphosphate + 1,4-Dihydroxy-2-naphthoate <=> Demethylmenaquinol + Diphosphate + CO2 (R10757, EC 2.5.1.74). Catalysed by 1,4-dihydroxy-2-naphthoate polyprenyltransferase: RBL05_10820.
* Demethylmenaquinol => Menaquinol. Demethylmenaquinol + S-Adenosyl-L-methionine <=> Menaquinol + S-Adenosyl-L-homocysteine (R09736, EC 2.1.1.163). Catalysed by demethylmenaquinone methyltransferase / 2-methoxy-6-polyprenyl-1,4-benzoquinol methylase: RBL05_04885.
* 2-Methoxy-6-all-trans-polyprenyl-1,4-benzoquinol => 5-Methoxy-2-methyl-3-(all-trans-polyprenyl)benzene-1,4-diol. S-Adenosyl-L-methionine + 2-Methoxy-6-all-trans-polyprenyl-1,4-benzoquinol <=> S-Adenosyl-L-homocysteine + 5-Methoxy-2-methyl-3-(all-trans-polyprenyl)benzene-1,4-diol (R09737, EC 2.1.1.201). Catalysed by demethylmenaquinone methyltransferase / 2-methoxy-6-polyprenyl-1,4-benzoquinol methylase: RBL05_04885.
* Coproporphyrin III => Fe-coproporphyrin III. Fe-coproporphyrin III + 2 H+ <=> Coproporphyrin III + Fe2+ (R11329, EC 4.99.1.9). Catalysed by protoporphyrin/coproporphyrin ferrochelatase: RBL05_12420.
* Nicotinate D-ribonucleotide => Deamino-NAD+. ATP + Nicotinate D-ribonucleotide <=> Diphosphate + Deamino-NAD+ (R03005, EC 2.7.7.18). Catalysed by nicotinate-nucleotide adenylyltransferase: nadD (RBL05_07675).
* Deamino-NAD+ => NAD+. ATP + Deamino-NAD+ + L-Glutamine + H2O <=> AMP + Diphosphate + NAD+ + L-Glutamate (R00257, EC 6.3.5.1). Catalysed by NAD+ synthase (glutamine-hydrolysing): RBL05_13075.
* D-Fructose 6-phosphate => D-Mannose 6-phosphate. D-Mannose 6-phosphate <=> D-Fructose 6-phosphate (R00772, EC 5.3.1.8). Catalysed by mannose-6-phosphate isomerase: manA (RBL05_15975).
* 6-(Hydroxymethyl)-7,8-dihydropterin => Dihydropteroate. 6-(Hydroxymethyl)-7,8-dihydropterin + 4-Aminobenzoate <=> Dihydropteroate + H2O (R03066, EC 2.5.1.15). Catalysed by dihydropteroate synthase: folP (RBL05_04005).
* 6-Hydroxymethyl-7,8-dihydropterin diphosphate => Dihydropteroate. 6-Hydroxymethyl-7,8-dihydropterin diphosphate + 4-Aminobenzoate <=> Diphosphate + Dihydropteroate (R03067, EC 2.5.1.15). Catalysed by dihydropteroate synthase: folP.
* Dihydropteroate => Dihydrofolate. ATP + Dihydropteroate + L-Glutamate <=> ADP + Orthophosphate + Dihydrofolate (R02237, EC 6.3.2.12, 6.3.2.17). Catalysed by dihydrofolate synthase / folylpolyglutamate synthase: RBL05_02385.
* Dihydrofolate <=> Tetrahydrofolate. Tetrahydrofolate + NAD+ <=> Dihydrofolate + NADH + H+ (R00936, EC 1.5.1.3). Catalysed by dihydrofolate reductase: RBL05_13460.
* Dihydrofolate <=> Tetrahydrofolate. Tetrahydrofolate + NADP+ <=> Dihydrofolate + NADPH + H+ (R00939, EC 1.5.1.3). Catalysed by dihydrofolate reductase: RBL05_13460.
* D-Glucose 1-phosphate => UDP-glucose. UTP + D-Glucose 1-phosphate <=> Diphosphate + UDP-glucose (R00289, EC 2.7.7.9). Catalysed by UTP--glucose-1-phosphate uridylyltransferase: RBL05_07385.
* UDP-glucose => UDP-glucuronate. UDP-glucose + H2O + 2 NAD+ <=> UDP-glucuronate + 2 NADH + 2 H+ (R00286, EC 1.1.1.22). Catalysed by UDPglucose 6-dehydrogenase: RBL05_12370.
* 2-Oxo-3-hydroxy-4-phosphobutanoate <=> O-Phospho-4-hydroxy-L-threonine. O-Phospho-4-hydroxy-L-threonine + 2-Oxoglutarate <=> 2-Oxo-3-hydroxy-4-phosphobutanoate + L-Glutamate (R05085, EC 2.6.1.52). Catalysed by phosphoserine aminotransferase: serC (RBL05_04880).
* D-4'-Phosphopantothenate => (R)-4'-Phosphopantothenoyl-L-cysteine. CTP + D-4'-Phosphopantothenate + L-Cysteine <=> CMP + Diphosphate + (R)-4'-Phosphopantothenoyl-L-cysteine (R04231, EC 6.3.2.5). Catalysed by phosphopantothenoylcysteine decarboxylase / phosphopantothenate---cysteine ligase: coaBC (RBL05_05650).
* (R)-4'-Phosphopantothenoyl-L-cysteine => Pantetheine 4'-phosphate. (R)-4'-Phosphopantothenoyl-L-cysteine <=> Pantetheine 4'-phosphate + CO2 (R03269, EC 4.1.1.36). Catalysed by phosphopantothenoylcysteine decarboxylase / phosphopantothenate---cysteine ligase: coaBC.
* Pantetheine 4'-phosphate => Dephospho-CoA. ATP + Pantetheine 4'-phosphate <=> Diphosphate + Dephospho-CoA (R03035, EC 2.7.7.3). Catalysed by pantetheine-phosphate adenylyltransferase: coaD (RBL05_07765).
* L-Glutamine => Carbamoyl phosphate. 2 ATP + L-Glutamine + HCO3- + H2O <=> 2 ADP + Orthophosphate + L-Glutamate + Carbamoyl phosphate (R00575, EC 6.3.5.5). Catalysed by carbamoyl-phosphate synthase large subunit: carB (RBL05_05625); carbamoyl-phosphate synthase small subunit: carA (RBL05_05620).
* Carbamoyl phosphate => N-Carbamoyl-L-aspartate. Carbamoyl phosphate + L-Aspartate <=> Orthophosphate + N-Carbamoyl-L-aspartate (R01397, EC 2.1.3.2). Catalysed by aspartate carbamoyltransferase catalytic subunit: RBL05_05605.
* N-Carbamoyl-L-aspartate => (S)-Dihydroorotate. (S)-Dihydroorotate + H2O <=> N-Carbamoyl-L-aspartate (R01993, EC 3.5.2.3). Catalysed by dihydroorotase: RBL05_05610.
* (S)-Dihydroorotate => Orotate. (S)-Dihydroorotate + Quinone <=> Orotate + Hydroquinone (R01868, EC 1.3.5.2). Catalysed by dihydroorotate dehydrogenase: RBL05_06690.
* Orotate + 5-Phospho-alpha-D-ribose 1-diphosphate => Orotidine 5'-phosphate. Orotidine 5'-phosphate + Diphosphate <=> Orotate + 5-Phospho-alpha-D-ribose 1-diphosphate (R01870, EC 2.4.2.10). Catalysed by orotate phosphoribosyltransferase: RBL05_12055.
* L-Aspartate => beta-Alanine. L-Aspartate <=> beta-Alanine + CO2 (R00489, EC 4.1.1.11). Catalysed by aspartate 1-decarboxylase: RBL05_03865.
* (R)-Pantoate + beta-Alanine => Pantothenate. ATP + (R)-Pantoate + beta-Alanine <=> AMP + Diphosphate + Pantothenate (R02473, EC 6.3.2.1). Catalysed by pantoate--beta-alanine ligase: panC (RBL05_04035).
* Pantothenate => D-4'-Phosphopantothenate. ATP + Pantothenate <=> ADP + D-4'-Phosphopantothenate (R03018, EC 2.7.1.33). Catalysed by type I pantothenate kinase: coaA (RBL05_10330).
* GTP => (8S)-3',8-Cyclo-7,8-dihydroguanosine 5'-triphosphate. GTP + S-Adenosyl-L-methionine + Reduced acceptor <=> (8S)-3',8-Cyclo-7,8-dihydroguanosine 5'-triphosphate + 5'-Deoxyadenosine + L-Methionine + Acceptor (R09394, EC 4.1.99.22). Catalysed by GTP 3',8-cyclase: moaA (RBL05_01730).
* D-Ribose 5-phosphate + D-Glyceraldehyde 3-phosphate + L-Glutamine => Pyridoxal phosphate. D-Ribose 5-phosphate + D-Glyceraldehyde 3-phosphate + L-Glutamine <=> Pyridoxal phosphate + L-Glutamate + 3 H2O + Orthophosphate (R10089, EC 4.3.3.6). Catalysed by pyridoxal 5'-phosphate synthase pdxS subunit: pdxS (RBL05_14985).
* 7,8-Dihydroneopterin 3'-triphosphate => 7,8-Dihydroneopterin. 7,8-Dihydroneopterin 3'-triphosphate + 3 H2O <=> 7,8-Dihydroneopterin + 3 Orthophosphate (R04620, EC 3.1.3.1). Catalysed by alkaline phosphatase D: family.
* Chorismate => 4-Amino-4-deoxychorismate. Chorismate + L-Glutamine <=> 4-Amino-4-deoxychorismate + L-Glutamate (R01716, EC 2.6.1.85). Catalysed by para-aminobenzoate synthetase component II: RBL05_12565.
* 4-Amino-4-deoxychorismate => 4-Aminobenzoate. 4-Amino-4-deoxychorismate <=> 4-Aminobenzoate + Pyruvate (R05553, EC 4.1.3.38). Catalysed by 4-amino-4-deoxychorismate lyase: RBL05_16575.
* Phylloquinone => Phylloquinol. Phylloquinone + NADH + H+ <=> Phylloquinol + NAD+ (R03816, EC 1.6.5.2). Catalysed by NAD(P)H dehydrogenase (quinone): RBL05_13730.
* Heme => Heme O. Heme + H2O + trans,trans-Farnesyl diphosphate <=> Heme O + Diphosphate (R07411, EC 2.5.1.141). Catalysed by heme o synthase: RBL05_05895.
* GTP => 7,8-Dihydroneopterin 3'-triphosphate. GTP + H2O <=> 7,8-Dihydroneopterin 3'-triphosphate + Formate (R00424, EC 3.5.4.16). Catalysed by GTP cyclohydrolase IA: folE (RBL05_04000).
* Menaquinone => Menaquinol. Menaquinone + H+ + NADH <=> Menaquinol + NAD+ (R02964, EC 1.6.5.2). Catalysed by NAD(P)H dehydrogenase (quinone): RBL05_13730.
* NAD+ => NADP+. ATP + NAD+ <=> ADP + NADP+ (R00104, EC 2.7.1.23). Catalysed by NAD+ kinase: RBL05_04925.
* Dihydrofolate <=> Folate. Dihydrofolate + NAD+ <=> Folate + NADH + H+ (R02235, EC 1.5.1.3). Catalysed by dihydrofolate reductase: RBL05_13460.
* Folate => Tetrahydrofolate. Tetrahydrofolate + 2 NAD+ <=> Folate + 2 NADH + 2 H+ (R00937, EC 1.5.1.3). Catalysed by dihydrofolate reductase: RBL05_13460.
* Tetrahydrofolate <=> THF-L-glutamate. ATP + Tetrahydrofolate + L-Glutamate <=> ADP + Orthophosphate + THF-L-glutamate (R00942, EC 6.3.2.17). Catalysed by dihydrofolate synthase / folylpolyglutamate synthase: RBL05_02385.
* Folate => Tetrahydrofolate. Tetrahydrofolate + 2 NADP+ <=> Folate + 2 NADPH + 2 H+ (R00940, EC 1.5.1.3). Catalysed by dihydrofolate reductase: RBL05_13460.
* Dihydrofolate <=> Folate. Dihydrofolate + NADP+ <=> Folate + NADPH + H+ (R02236, EC 1.5.1.3). Catalysed by dihydrofolate reductase: RBL05_13460.
* Enzyme N6-(dihydrolipoyl)lysine <=> Enzyme N6-(lipoyl)lysine. Enzyme N6-(dihydrolipoyl)lysine + NAD+ <=> Enzyme N6-(lipoyl)lysine + NADH + H+ (R07618, EC 1.8.1.4). Catalysed by dihydrolipoyl dehydrogenase: lpdA (RBL05_06710).
* Pyridoxal <=> Pyridoxal phosphate. ATP + Pyridoxal <=> ADP + Pyridoxal phosphate (R00174, EC 2.7.1.35). Catalysed by pyridoxine kinase: RBL05_13780.
* L-Methionine => S-Adenosyl-L-methionine. Orthophosphate + Diphosphate + S-Adenosyl-L-methionine <=> ATP + L-Methionine + H2O (R00177, EC 2.5.1.6). Catalysed by S-adenosylmethionine synthetase: metK (RBL05_05655).
* Nicotinate => Nicotinate D-ribonucleotide. Nicotinate D-ribonucleotide + Diphosphate + ADP + Orthophosphate <=> Nicotinate + 5-Phospho-alpha-D-ribose 1-diphosphate + ATP + H2O + H+ (R01724, EC 6.3.4.21). Catalysed by nicotinate phosphoribosyltransferase: RBL05_08785.
* Pyridoxine <=> Pyridoxine phosphate. ATP + Pyridoxine <=> ADP + Pyridoxine phosphate (R01909, EC 2.7.1.35). Catalysed by pyridoxine kinase: RBL05_13780.
* Octanoic acid => [Lipoyl-carrier protein E2]-N6-octanoyl-L-lysine. ATP + Octanoic acid + Lipoyl-carrier protein E2 <=> [Lipoyl-carrier protein E2]-N6-octanoyl-L-lysine + AMP + Diphosphate (R12429, EC 6.3.1.20). Catalysed by lipoate---protein ligase: RBL05_02310.
* 7,8-Dihydrobiopterin => Tetrahydrobiopterin. Tetrahydrobiopterin + NADP+ <=> 7,8-Dihydrobiopterin + NADPH + H+ (R11765, EC 1.5.1.3). Catalysed by dihydrofolate reductase: RBL05_13460.
* THF-polyglutamate <=> THF-polyglutamate. ATP + THF-polyglutamate(n) + L-Glutamate <=> ADP + Orthophosphate + THF-polyglutamate(n+1) (R04241, EC 6.3.2.17). Catalysed by dihydrofolate synthase / folylpolyglutamate synthase: RBL05_02385.

## Modules complete in this genome
* Adenine ribonucleotide biosynthesis, IMP => ADP,ATP (M00049)
* Pyrimidine ribonucleotide biosynthesis, UMP => UDP/UTP,CDP/CTP (M00052)
* C1-unit interconversion, prokaryotes (M00140)
* Lipoic acid biosynthesis, plants and bacteria, octanoyl-ACP => dihydrolipoyl-E2/H (M00881)
